Fructose and mannose metabolism - Saccharolobus islandicus M.14.25
KEGG pathway sia00051
Organism: Saccharolobus islandicus M.14.25 (Prokaryotes > Archaea > Thermoproteota > Saccharolobus)
The steps and any description are KEGG's general ones. This genome's genes are matched to them by orthology.
Class: Metabolism > Carbohydrate metabolism

[Reactions]
  D-Mannose 1-phosphate => GDP-mannose. GTP + D-Mannose 1-phosphate <=> Diphosphate + GDP-mannose (R00885, EC 2.7.7.13). Catalysed by mannose-1-phosphate guanylyltransferase: M1425_1784.
  D-Fructose 1,6-bisphosphate => D-Fructose 6-phosphate. D-Fructose 1,6-bisphosphate + H2O <=> D-Fructose 6-phosphate + Orthophosphate (R00762, EC 3.1.3.11). Catalysed by fructose 1,6-bisphosphate aldolase/phosphatase: M1425_1845.
  D-Fructose 1,6-bisphosphate <=> D-Glyceraldehyde 3-phosphate. D-Fructose 1,6-bisphosphate <=> Glycerone phosphate + D-Glyceraldehyde 3-phosphate (R01068, EC 4.1.2.13). Catalysed by fructose 1,6-bisphosphate aldolase/phosphatase: M1425_1845; fructose-bisphosphate aldolase, class I: M1425_2138.
  D-Glyceraldehyde 3-phosphate <=> Glycerone phosphate (R01015, EC 5.3.1.1). Catalysed by triosephosphate isomerase (TIM): M1425_2718.
  D-Fructose 1-phosphate <=> Glycerone phosphate + D-Glyceraldehyde (R02568, EC 4.1.2.13). Catalysed by fructose 1,6-bisphosphate aldolase/phosphatase: M1425_1845; fructose-bisphosphate aldolase, class I: M1425_2138.
  L-Rhamnonate => 2-Dehydro-3-deoxy-L-rhamnonate. L-Rhamnonate <=> 2-Dehydro-3-deoxy-L-rhamnonate + H2O (R03774, EC 4.2.1.90). Catalysed by L-rhamnonate dehydratase: M1425_0566.
  D-Sorbitol <=> D-Fructose. D-Sorbitol + NAD+ <=> D-Fructose + NADH + H+ (R00875, EC 1.1.1.14). Catalysed by L-iditol 2-dehydrogenase: M1425_2130.

[Modules complete in this genome]
  GDP-Man biosynthesis, Fru-6P => GDP-Man (M01000)
